One subsystem of Andres (Talon-Jost/SynCom), a genome-scale metabolic model of an organism or community that the file does not name: 21 reactions and 10 genes.

- 2-Oxoglutarate + L-Leucine ⇌ L-Glutamate + 4MOP in the cytosol. L-Leucine:2-oxoglutarate aminotransferase (EC 2.6.1.42), encoded by gnl_DSMZ_unitig_0_quiver_consensus_2555692_2554706.
- 2-Oxoglutarate + L-Valine ⇌ L-Glutamate + 3-Methyl-2-oxobutanoate in the cytosol. L-Valine:2-oxoglutarate aminotransferase (EC 2.6.1.42), encoded by gnl_DSMZ_unitig_0_quiver_consensus_2555692_2554706.
- 2-Oxoglutarate + L-Isoleucine ⇌ L-Glutamate + 3MOP in the cytosol. L-Isoleucine:2-oxoglutarate aminotransferase (EC 2.6.1.42), encoded by gnl_DSMZ_unitig_0_quiver_consensus_2555692_2554706.
- NADP + (2R)-2,3-dihydroxy-3-methylbutanoate ⇌ H+ + NADPH + (2S)-2-hydroxy-2-methyl-3-oxobutanoate in the cytosol. (R)-2,3-Dihydroxy-3-methylbutanoate:NADP+ oxidoreductase (isomerizing) (EC 1.1.1.86, 1.1.1.89), encoded by gnl_DSMZ_unitig_0_quiver_consensus_6005651_6004638.
- TPP + (2S)-2-hydroxy-2-methyl-3-oxobutanoate ⇌ Pyruvate + 2-Hydroxyethyl-ThPP in the cytosol. (S)-2-Acetolactate pyruvate-lyase (carboxylating) (EC 2.2.1.6, 4.1.3.18), encoded by (gnl_DSMZ_unitig_0_quiver_consensus_1867799_1866030 or gnl_DSMZ_unitig_0_quiver_consensus_6007914_6006193) and gnl_DSMZ_unitig_0_quiver_consensus_6006188_6005706.
- H+ + 2 Pyruvate → CO2 + ALCTT in the cytosol. pyruvate:pyruvate acetaldehydetransferase (decarboxylating) (EC 2.2.1.6, 4.1.3.18), encoded by (gnl_DSMZ_unitig_0_quiver_consensus_1867799_1866030 or gnl_DSMZ_unitig_0_quiver_consensus_6007914_6006193) and gnl_DSMZ_unitig_0_quiver_consensus_6006188_6005706.
- ALCTT + TPP ⇌ Pyruvate + 2-Hydroxyethyl-ThPP in the cytosol. 2-Acetolactate pyruvate-lyase (carboxylating) (EC 2.2.1.6, 4.1.3.18), encoded by (gnl_DSMZ_unitig_0_quiver_consensus_1867799_1866030 or gnl_DSMZ_unitig_0_quiver_consensus_6007914_6006193) and gnl_DSMZ_unitig_0_quiver_consensus_6006188_6005706.
- H+ + Pyruvate + TPP → CO2 + 2-Hydroxyethyl-ThPP in the cytosol. pyruvate:thiamin diphosphate acetaldehydetransferase (decarboxylating) (EC 1.2.4.1), encoded by (gnl_DSMZ_unitig_0_quiver_consensus_1867799_1866030 or gnl_DSMZ_unitig_0_quiver_consensus_6007914_6006193) and (gnl_DSMZ_unitig_0_quiver_consensus_2559706_2558714 or gnl_DSMZ_unitig_0_quiver_consensus_2608301_2609287) and (gnl_DSMZ_unitig_0_quiver_consensus_2607208_2608167 or gnl_DSMZ_unitig_0_quiver_consensus_6006188_6005706).
- 2-Hydroxyethyl-ThPP + 2-Oxobutyrate ⇌ TPP + 2-Aceto-2-hydroxybutanoate in the cytosol. (S)-2-Aceto-2-hydroxybutanoate pyruvate-lyase (carboxylating) (EC 2.2.1.6, 4.1.3.18), encoded by (gnl_DSMZ_unitig_0_quiver_consensus_1867799_1866030 or gnl_DSMZ_unitig_0_quiver_consensus_6007914_6006193) and gnl_DSMZ_unitig_0_quiver_consensus_6006188_6005706.
- 2-Aceto-2-hydroxybutanoate ⇌ (R)-3-Hydroxy-3-methyl-2-oxopentanoate in the cytosol. (S)-2-Aceto-2-hydroxybutanoate:NADP+ oxidoreductase (isomerizing) (EC 1.1.1.86, 1.1.1.89), encoded by gnl_DSMZ_unitig_0_quiver_consensus_6005651_6004638.
- NADP + 2,3-Dihydroxy-3-methylvalerate ⇌ H+ + NADPH + (R)-3-Hydroxy-3-methyl-2-oxopentanoate in the cytosol. (R)-2,3-Dihydroxy-3-methylpentanoate:NADP+ oxidoreductase (isomerizing) (EC 1.1.1.86, 1.1.1.89), encoded by gnl_DSMZ_unitig_0_quiver_consensus_6005651_6004638.
- H+ + NADPH + 2-Aceto-2-hydroxybutanoate ⇌ NADP + 2,3-Dihydroxy-3-methylvalerate in the cytosol. ketol-acid reductoisomerase (2-Acetolactate) (EC 1.1.1.86, 1.1.1.89), encoded by gnl_DSMZ_unitig_0_quiver_consensus_6005651_6004638.
- 2,3-Dihydroxy-3-methylvalerate → H2O + 3MOP in the cytosol. (R)-2,3-Dihydroxy-3-methylpentanoate hydro-lyase (EC 4.2.1.9), encoded by gnl_DSMZ_unitig_0_quiver_consensus_5284750_5282948 or gnl_DSMZ_unitig_0_quiver_consensus_6640041_6641873.
- 2,3-Dihydroxy-3-methylvalerate → H2O + (R)-2-Oxo-3-methylpentanoate in the cytosol. dihydroxy-acid dehydratase (2,3-dihydroxy-3-methylpentanoate) (EC 4.2.1.9), encoded by gnl_DSMZ_unitig_0_quiver_consensus_5284750_5282948 or gnl_DSMZ_unitig_0_quiver_consensus_6640041_6641873.
- H+ + Pyruvate + 2-Oxobutyrate → CO2 + 2-Aceto-2-hydroxybutanoate in the cytosol. pyruvate:2-oxobutanoate acetaldehydetransferase (decarboxylating) (EC 2.2.1.6, 4.1.3.18), encoded by (gnl_DSMZ_unitig_0_quiver_consensus_1867799_1866030 or gnl_DSMZ_unitig_0_quiver_consensus_6007914_6006193) and gnl_DSMZ_unitig_0_quiver_consensus_6006188_6005706.
- H+ + 2 Pyruvate → CO2 + (2S)-2-hydroxy-2-methyl-3-oxobutanoate in the cytosol. pyruvate:pyruvate acetaldehydetransferase (decarboxylating) (EC 2.2.1.6, 4.1.3.18), encoded by (gnl_DSMZ_unitig_0_quiver_consensus_1867799_1866030 or gnl_DSMZ_unitig_0_quiver_consensus_6007914_6006193) and gnl_DSMZ_unitig_0_quiver_consensus_6006188_6005706.
- (2S)-2-hydroxy-2-methyl-3-oxobutanoate ⇌ 2-Oxo-3-hydroxyisovalerate in the cytosol. (S)-2-Acetolactate methylmutase (EC 1.1.1.86, 1.1.1.89), encoded by gnl_DSMZ_unitig_0_quiver_consensus_6005651_6004638.
- NADP + 2,3-Dihydroxy-isovalerate ⇌ H+ + NADPH + 2-Oxo-3-hydroxyisovalerate in the cytosol. (R)-2,3-Dihydroxy-3-methylbutanoate:NADP+ oxidoreductase (isomerizing) (EC 1.1.1.86, 1.1.1.89), encoded by gnl_DSMZ_unitig_0_quiver_consensus_6005651_6004638.
- H+ + ALCTT + NADPH → NADP + 2,3-Dihydroxy-isovalerate in the cytosol. 2,3-Dihydroxy-3-methylbutanoate:NADP+ oxidoreductase (isomerizing) (EC 1.1.1.86, 1.1.1.89), encoded by gnl_DSMZ_unitig_0_quiver_consensus_6005651_6004638.
- 2,3-Dihydroxy-isovalerate → H2O + 3-Methyl-2-oxobutanoate in the cytosol. 2,3-Dihydroxy-3-methylbutanoate hydro-lyase (EC 4.2.1.9), encoded by gnl_DSMZ_unitig_0_quiver_consensus_5284750_5282948 or gnl_DSMZ_unitig_0_quiver_consensus_6640041_6641873.
- (2R)-2,3-dihydroxy-3-methylbutanoate → H2O + 3-Methyl-2-oxobutanoate in the cytosol. (R)-2,3-Dihydroxy-3-methylbutanoate hydro-lyase (EC 4.2.1.9), encoded by gnl_DSMZ_unitig_0_quiver_consensus_5284750_5282948 or gnl_DSMZ_unitig_0_quiver_consensus_6640041_6641873.

Subsystem: L-isoleucine biosynthesis III